Pyrimidine metabolism in Jannaschia sp. (strain CCS1)
Subsystem of Path2Models BMID000000141848, a genome-scale metabolic model of Jannaschia sp. (strain CCS1). It holds 69 reactions and 80 genes.
The model assigns no subsystems; reactions are grouped by the KEGG pathway of their KEGG reaction, so a group may be only a fragment of its pathway. Arrows are two-way because the pipeline did not curate directions.

reaction | equation | compartment | EC | gene rule | PMID
ATP:UMP phosphotransferase | UDP + ADP ⇌ ATP + UMP(2-) | intracellular | 2.7.4.14, 2.7.4.22, 2.7.4.25, 2.7.4.4 | Jann_2460 or Jann_0715 or MetaCyc_GI1R_722_MONOMER or MetaCyc_GI1R_2481_MONOMER | -
UMP:diphosphate phospho-alpha-D-ribosyltransferase | uracil + 5-phosphoribosyl diphosphate ⇌ diphosphate(3-) + UMP(2-) | intracellular | 2.4.2.9 | Jann_2983 or MetaCyc_GI1R_3017_MONOMER | -
Orotidine-5'-phosphate:diphosphate phospho-alpha-D-ribosyl-transferase | orotate + 5-phosphoribosyl diphosphate ⇌ diphosphate(3-) + orotidine 5'-phosphate(3-) | intracellular | 2.4.2.10 | Jann_1741 or MetaCyc_GI1R_1753_MONOMER | -
orotidine-5'-phosphate carboxy-lyase (UMP-forming) | H(+) + orotidine 5'-phosphate(3-) ⇌ CO(2) + UMP(2-) | intracellular | 4.1.1.23 | Jann_3989 or MetaCyc_GI1R_4040_MONOMER | -
N-Carbamoyl-beta-alanine amidohydrolase | 2 H(+) + H2O + N-carbamoyl-beta-alaninate ⇌ CO(2) + beta-alanine zwitterion + NH4(+) | intracellular | 3.5.1.6 | - | -
CTP aminohydrolase | H(+) + H2O + CTP(3-) ⇌ UTP (3-) + NH4(+) | intracellular | 3.5.4.13 | Jann_1781 | -
UTP:ammonia ligase (ADP-forming) | 2 H(+) + CTP(3-) + ADP + phosphate ⇌ UTP (3-) + NH4(+) + ATP | intracellular | 6.3.4.2 | Jann_3181 | -
Cytidine aminohydrolase | H(+) + H2O + cytidine ⇌ NH4(+) + uridine | intracellular | 3.5.4.5 | Jann_2987 or MetaCyc_GI1R_3021_MONOMER | -
Cytosine aminohydrolase | H(+) + H2O + cytosine ⇌ NH4(+) + uracil | intracellular | 3.5.4.1 | Jann_1306 or Jann_1474 or MetaCyc_GI1R_1317_MONOMER or MetaCyc_GI1R_1485_MONOMER | -
dCTP aminohydrolase | H(+) + H2O + dCTP(3-) ⇌ NH4(+) + dUTP(3-) | intracellular | 3.5.4.13, 3.5.4.14 | Jann_1781 or MetaCyc_GI1R_1793_MONOMER | -
dUTP nucleotidohydrolase | H2O + dUTP(3-) ⇌ H(+) + diphosphate(3-) + dUMP | intracellular | 3.6.1.19, 3.6.1.23 | Jann_0908 or Jann_0205 or MetaCyc_GI1R_916_MONOMER | -
5,10-methylenetetrahydrofolate,NADPH:dUMP C-methyltransferase | H(+) + (6R)-5,10-methylenetetrahydrofolate + dUMP + NADPH ⇌ dTMP + NADP(+) + (6S)-5,6,7,8-tetrahydrofolate | intracellular | 2.1.1.148 | Jann_1091 or MetaCyc_GI1R_1099_MONOMER | -
ATP:dTMP phosphotransferase | dTDP + ADP ⇌ dTMP + ATP | intracellular | 2.7.4.12, 2.7.4.9 | Jann_1277 or MetaCyc_GI1R_1287_MONOMER | -
Thymidylate 5'-phosphohydrolase | H2O + dTMP ⇌ thymidine + phosphate | intracellular | 3.1.3.35, 3.1.3.5 | Jann_1068 or Jann_2961 | -
ATP:thymidine 5'-phosphotransferase | H(+) + dTMP + ADP ⇌ ATP + thymidine | intracellular | 2.7.1.21 | Jann_3324 or MetaCyc_GI1R_3361_MONOMER | -
thymidine:phosphate deoxy-alpha-D-ribosyltransferase | thymidine + phosphate ⇌ thymine + 2-deoxy-alpha-D-ribose 1-phosphate(2-) | intracellular | 2.4.2.2, 2.4.2.4 | Jann_2986 or MetaCyc_GI1R_3020_MONOMER | -
deoxyuridine:orthophosphate 2-deoxy-D-ribosyltransferase | 2'-deoxyuridine + phosphate ⇌ uracil + 2-deoxy-alpha-D-ribose 1-phosphate(2-) | intracellular | 2.4.2.1, 2.4.2.2, 2.4.2.23, 2.4.2.4 | Jann_0799 or Jann_2986 or MetaCyc_GI1R_3020_MONOMER | -
uracil hydro-lyase (adding D-ribose 5-phosphate;pseudouridine-5'-phosphate-forming) | H2O + pseudouridine 5'-phosphate(2-) ⇌ uracil + D-ribose 5-phosphate | intracellular | 3.2.-.-, 4.2.1.70 | Jann_2308 | -
5,6-Dihydrouracil:NAD+ oxidoreductase | H(+) + NADH(2-) + uracil ⇌ 5,6-dihydrouracil + NAD(+) | intracellular | 1.3.1.1 | MetaCyc_GI1R_2740_MONOMER | -
5,6-Dihydrouracil amidohydrolase | H2O + 5,6-dihydrouracil ⇌ H(+) + N-carbamoyl-beta-alaninate | intracellular | 3.5.2.2 | Jann_1488 or Jann_2705 or MetaCyc_GI1R_1499_MONOMER | -
5,6-Dihydrouracil:NADP+ oxidoreductase | H(+) + uracil + NADPH ⇌ NADP(+) + 5,6-dihydrouracil | intracellular | 1.3.1.1, 1.3.1.2 | MetaCyc_GI1R_2740_MONOMER | -
NADPH:oxidized-thioredoxin oxidoreductase | H(+) + thioredoxin disulfide + NADPH ⇌ thioredoxin + NADP(+) | intracellular | 1.6.4.5, 1.8.1.9 | Jann_2058 or Jann_3338 | -
5,6-Dihydrothymine:NADP+ oxidoreductase | H(+) + thymine + NADPH ⇌ NADP(+) + 5,6-dihydrothymine | intracellular | 1.3.1.2 | MetaCyc_GI1R_2740_MONOMER | -
5,6-Dihydrothymine amidohydrolase | H2O + 5,6-dihydrothymine ⇌ H(+) + 3-ureido-isobutyrate | intracellular | 3.5.2.2 | Jann_1488 or Jann_2705 or MetaCyc_GI1R_1499_MONOMER | -
5,6-Dihydrothymine:NAD+ oxidoreductase | H(+) + NADH(2-) + thymine ⇌ 5,6-dihydrothymine + NAD(+) | intracellular | 1.3.1.1 | MetaCyc_GI1R_2740_MONOMER | -
(S)-dihydroorotate:NAD+ oxidoreductase | H(+) + NADH(2-) + orotate ⇌ (S)-dihydroorotate + NAD(+) | intracellular | 1.3.1.14, 1.3.3.2, 1.3.99.11 | Jann_2963 or MetaCyc_GI1R_2997_MONOMER | -
(S)-dihydroorotate amidohydrolase | H2O + (S)-dihydroorotate ⇌ H(+) + N-carbamoyl-L-aspartate(2-) | intracellular | 3.5.2.3 | Jann_1742 or Jann_3905 or MetaCyc_GI1R_1754_MONOMER or MetaCyc_GI1R_3281_MONOMER or MetaCyc_GI1R_3950_MONOMER or MetaCyc_GI1R_4181_MONOMER | -
carbamoyl-phosphate:L-aspartate carbamoyltransferase | H(+) + N-carbamoyl-L-aspartate(2-) + phosphate ⇌ carbamoyl phosphate(2-) + L-aspartate(1-) | intracellular | 2.1.3.2 | Jann_3902 or MetaCyc_GI1R_3947_MONOMER | -
hydrogen-carbonate:L-glutamine amido-ligase (ADP-forming, carbamate-phosphorylating) | H2O + 2 ATP + L-glutamine zwitterion + bicarbonate ⇌ 2 H(+) + carbamoyl phosphate(2-) + 2 ADP + L-glutamate + phosphate | intracellular | 6.3.5.5 | Jann_1063 or Jann_1246 or MetaCyc_GI1R_1071_MONOMER or MetaCyc_GI1R_1255_MONOMER or MetaCyc_GI1R_3407_MONOMER | -
UTP:L-glutamine amido-ligase (ADP-forming) | 2 H(+) + CTP(3-) + ADP + L-glutamate + phosphate ⇌ UTP (3-) + H2O + ATP + L-glutamine zwitterion | intracellular | 6.3.4.2 | Jann_3181 or MetaCyc_GI1R_3216_MONOMER | -
UTP:RNA uridylyltransferase | diphosphate(3-) + A 3'-phosphopolynucleotide ⇌ UTP (3-) + A 3'-phosphopolynucleotide | intracellular | 2.7.7.48, 2.7.7.52, 2.7.7.6 | Jann_0513 or Jann_0568 or Jann_0569 or Jann_0617 | -
polyribonucleotide:phosphate uridylyltransferase | UDP + A 3'-phosphopolynucleotide ⇌ A 3'-phosphopolynucleotide + phosphate | intracellular | 2.7.7.8 | Jann_4028 | -
CTP:RNA cytidylyltransferase (DNA-directed) | A 3'-phosphopolynucleotide + CTP(3-) ⇌ diphosphate(3-) + A 3'-phosphopolynucleotide | intracellular | 2.7.7.48, 2.7.7.6 | Jann_0513 or Jann_0568 or Jann_0569 or Jann_0617 | -
polyribonucleotide:phosphate cytidylyltransferase | CDP + A 3'-phosphopolynucleotide ⇌ A 3'-phosphopolynucleotide + phosphate | intracellular | 2.7.7.8 | Jann_4028 | -
Deoxycytidine triphosphate:DNA deoxynucleotidyltransferase (DNA-directed) | diphosphate(3-) + DNA ⇌ dCTP(3-) + DNA | intracellular | 2.7.7.7 | Jann_0002 or Jann_0132 or Jann_0194 or Jann_0409 or Jann_0940 or Jann_1276 or Jann_1683 or Jann_1816 or Jann_3876 | -
ATP:dCDP phosphotransferase | H(+) + ATP + dCDP ⇌ dCTP(3-) + ADP | intracellular | 2.7.4.6 | Jann_1822 or MetaCyc_GI1R_1835_MONOMER | -
deoxythymidine triphosphate:DNA deoxynucleotidyltransferase (DNA-directed) | diphosphate(3-) + DNA ⇌ dTTP(3-) + DNA | intracellular | 2.7.7.7 | Jann_0002 or Jann_0132 or Jann_0194 or Jann_0409 or Jann_0940 or Jann_1276 or Jann_1683 or Jann_1816 or Jann_3876 | -
ATP:dTDP phosphotransferase | H(+) + dTDP + ATP ⇌ dTTP(3-) + ADP | intracellular | 2.7.4.6 | Jann_1822 | -
Uridine triphosphate pyrophosphohydrolase | H(+) + diphosphate(3-) + UMP(2-) ⇌ UTP (3-) + H2O | intracellular | 3.1.3.31, 3.1.4.1, 3.6.1.19, 3.6.1.23, 3.6.1.8, 3.6.1.9 | Jann_2344 or Jann_0205 | -
ATP:UDP phosphotransferase | H(+) + UDP + ATP ⇌ UTP (3-) + ADP | intracellular | 2.7.4.6 | Jann_1822 or MetaCyc_GI1R_1835_MONOMER | -
UTP phosphohydrolase | H(+) + H(+) + UDP + phosphate ⇌ UTP (3-) + H2O | intracellular | 3.1.3.31, 3.1.3.8, 3.6.1.15, 3.6.1.28, 3.6.1.3, 3.6.1.39, 3.6.1.5, 3.6.1.6, 3.6.1.9, 3.6.3.44, 3.6.4.1, 3.6.4.12, 3.6.4.13, 3.6.4.2, 3.6.4.8, 3.6.4.9 | - | -
CTP diphosphohydrolase (diphosphate-forming) | H2O + CTP(3-) ⇌ H(+) + diphosphate(3-) + CMP | intracellular | 3.6.1.-, 3.6.1.19, 3.6.1.8 | Jann_2344 | -
(S)-dihydroorotate:fumarate oxidoreductase | orotate + succinate(2-) ⇌ (S)-dihydroorotate + fumarate(2-) | intracellular | 1.3.98.1 | Jann_2963 or MetaCyc_GI1R_2997_MONOMER | -
(S)-dihydroorotate:quinone oxidoreductase | orotate + a quinol ⇌ a quinone + (S)-dihydroorotate | intracellular | 1.3.5.2 | Jann_2963 | -
2'-Deoxyuridine 5'-diphosphate:oxidized-thioredoxin 2'-oxidoreductase | thioredoxin + UDP ⇌ thioredoxin disulfide + H2O + dUDP | intracellular | 1.17.4.1 | Jann_0951 or Jann_2472 or MetaCyc_GI1R_959_MONOMER | -
ATP:dUDP phosphotransferase | H(+) + ATP + dUDP ⇌ dUTP(3-) + ADP | intracellular | 2.7.4.6 | Jann_1822 or MetaCyc_GI1R_1835_MONOMER | -
ATP:dUMP phosphotransferase | dUDP + ADP ⇌ dUMP + ATP | intracellular | 2.7.4.14, 2.7.4.22, 2.7.4.25, 2.7.4.4, 2.7.4.9, 2.7.4.- | Jann_1277 | -
dCMP aminohydrolase | H(+) + H2O + dCMP(2-) ⇌ NH4(+) + dUMP | intracellular | 3.5.4.12, 3.5.4.14 | Jann_3746 or MetaCyc_GI1R_1226_MONOMER or MetaCyc_GI1R_3790_MONOMER | -
ATP:deoxyuridine 5'-phosphotransferase | H(+) + dUMP + ADP ⇌ ATP + 2'-deoxyuridine | intracellular | 2.7.1.21, 2.7.1.76 | Jann_3324 or MetaCyc_GI1R_3361_MONOMER | -
Deoxycytidine aminohydrolase | H(+) + H2O + 2'-deoxycytidine ⇌ NH4(+) + 2'-deoxyuridine | intracellular | 3.5.4.14, 3.5.4.5 | Jann_2987 | -
5-Methylcytosine aminohydrolase | H(+) + H2O + 5-methylcytosine ⇌ NH4(+) + thymine | intracellular | 3.5.4.1 | Jann_1306 or Jann_1474 | -
5,10-Methylenetetrahydrofolate:dUMP C-methyltransferase | (6R)-5,10-methylenetetrahydrofolate + dUMP ⇌ dTMP + dihydrofolate(2-) | intracellular | 2.1.1.45 | - | -
2'-Deoxycytidine diphosphate:oxidized-thioredoxin 2'-oxidoreductase | thioredoxin + CDP ⇌ thioredoxin disulfide + H2O + dCDP | intracellular | 1.17.4.1 | Jann_0951 or Jann_2472 or MetaCyc_GI1R_959_MONOMER or MetaCyc_GI1R_2493_MONOMER | -
ATP:dCMP phosphotransferase | dCDP + ADP ⇌ dCMP(2-) + ATP | intracellular | 2.7.4.14, 2.7.4.25, 2.7.4.- | Jann_0715 or MetaCyc_GI1R_722_MONOMER | -
2'-Deoxycytidine 5'-monophosphate phosphohydrolase | H2O + dCMP(2-) ⇌ 2'-deoxycytidine + phosphate | intracellular | 3.1.3.-, 3.1.3.5 | Jann_1068 or Jann_2961 | -
dCDP nucleotidohydrolase | H2O + dCDP ⇌ H(+) + dCMP(2-) + phosphate | intracellular | 3.6.1.12, 3.6.1.15, 3.6.1.19, 3.6.1.6, 3.6.1.9 | Jann_0715 | -
Uridine:phosphate alpha-D-ribosyltransferase | uridine + phosphate ⇌ uracil + alpha-D-ribose 1-phosphate(2-) | intracellular | 2.4.2.2, 2.4.2.3 | - | -
Uridine 5'-monophosphate phosphohydrolase | H2O + UMP(2-) ⇌ uridine + phosphate | intracellular | 3.1.3.1, 3.1.3.2, 3.1.3.25, 3.1.3.31, 3.1.3.5, 3.1.4.16 | Jann_1068 or Jann_2961 | -
GTP:uridine 5'-phosphotransferase | H(+) + uridine + GTP ⇌ H(+) + GDP(2-) + UMP(2-) | intracellular | 2.7.1.48 | - | -
GTP:cytidine 5'-phosphotransferase | H(+) + cytidine + GTP ⇌ H(+) + GDP(2-) + CMP | intracellular | 2.7.1.-, 2.7.1.48 | - | -
UDP-glucose glucophosphohydrolase | H2O + UDP-D-glucose(2-) ⇌ 2 H(+) + UMP(2-) + alpha-D-glucose 1-phosphate(2-) | intracellular | 3.6.1.45, 3.6.1.8, 3.6.1.9 | Jann_2344 | -
ATP:uridine 5'-phosphotransferase | H(+) + ADP + UMP(2-) ⇌ uridine + ATP | intracellular | 2.7.1.48 | - | -
UDP phosphohydrolase | UDP + H2O ⇌ H(+) + UMP(2-) + phosphate | intracellular | 3.1.3.31, 3.6.1.15, 3.6.1.22, 3.6.1.42, 3.6.1.5, 3.6.1.6, 3.6.1.9, 3.6.4.9 | - | -
Cytidine-5'-monophosphate phosphohydrolase | H2O + CMP ⇌ cytidine + phosphate | intracellular | 3.1.3.1, 3.1.3.2, 3.1.3.5 | Jann_1068 or Jann_2961 | -
ATP:cytidine 5'-phosphotransferase | H(+) + CMP + ADP ⇌ ATP + cytidine | intracellular | 2.7.1.-, 2.7.1.48, 2.7.1.76 | - | -
ATP:CDP phosphotransferase | H(+) + CDP + ATP ⇌ CTP(3-) + ADP | intracellular | 2.7.4.3, 2.7.4.6 | Jann_1822 or MetaCyc_GI1R_1835_MONOMER | -
CTP phosphohydrolase | H2O + CTP(3-) ⇌ H(+) + CDP + phosphate | intracellular | 3.1.3.2, 3.1.3.8, 3.1.4.16, 3.1.4.37, 3.6.1.15, 3.6.1.28, 3.6.1.3, 3.6.1.5, 3.6.1.6, 3.6.1.9, 3.6.3.44, 3.6.4.1, 3.6.4.12, 3.6.4.13, 3.6.4.2, 3.6.4.8, 3.6.4.9 | - | -
ATP:CMP phosphotransferase | CDP + ADP ⇌ ATP + CMP | intracellular | 2.7.4.14, 2.7.4.25, 2.7.4.3 | Jann_0715 or MetaCyc_GI1R_722_MONOMER | -
CDP phosphohydrolase | H2O + CDP ⇌ H(+) + CMP + phosphate | intracellular | 3.1.3.2, 3.1.3.31, 3.1.4.16, 3.1.4.37, 3.6.1.15, 3.6.1.5, 3.6.1.6, 3.6.1.9, 3.6.4.9 | - | -